EMBL GEMs Staphylococcus haemolyticus JCSC1435: Cysteine Metabolism
Organism: Staphylococcus haemolyticus JCSC1435
9 reactions and 13 genes.
The model file names no subsystems; reactions are grouped by the subsystem or pathway that their identifiers have in BiGG, VMH, KEGG or MetaCyc, so a group may be only a fragment of its pathway.

- Cys-Gly + H2O => L-Cysteine + Glycine in the cytosol. Alanyl aminopeptidase (cys-gly) (EC 3.4.13.18), encoded by WP_011275595.1 or WP_011276276.1.
- L-Cysteine => L-Alanine + Sulfur in the cytosol. Cysteine desulfurase, encoded by WP_011275595.1.
- ATP + GTP + H2O + Sulfate => Adenosine 5'-phosphosulfate + GDP + Phosphate + Diphosphate in the cytosol. Sulfate adenyltransferase (EC 2.7.7.4), encoded by tuf [WP_011276713_1].
- Adenosine 5'-phosphosulfate + ATP => ADP + H+ + 3'-Phosphoadenylyl sulfate in the cytosol. Adenylyl-sulfate kinase (EC 2.7.1.25), encoded by WP_011274715.1 or WP_011274746.1.
- 3'-Phosphoadenylyl sulfate + Reduced thioredoxin => 2 H+ + Adenosine 3',5'-bisphosphate + Sulfite + Oxidized thioredoxin in the cytosol. Phosphoadenylyl-sulfate reductase (thioredoxin) (EC 1.8.4.8), encoded by WP_011274739.1 or trxA [WP_011276093_1].
- H2O + Adenosine 3',5'-bisphosphate => AMP + Phosphate in the cytosol. 3',5'-bisphosphate nucleotidase (EC 3.1.3.7), no gene assigned.
- 5 H+ + 3 NADPH + Sulfite => 3 H2O + Hydrogen sulfide + 3 NADP+ in the cytosol. Sulfite reductase  NADPH2 (EC 1.8.1.2), encoded by WP_011274740.1.
- O-Acetyl-L-serine + Hydrogen sulfide => Acetate + L-Cysteine + H+ in the cytosol. Cysteine synthase (EC 2.5.1.65), encoded by WP_002449949.1 or WP_011274918.1 or WP_011276798.1.
- Acetyl-CoA + L-Serine <=> O-Acetyl-L-serine + CoA in the cytosol. Serine O-acetyltransferase (EC 2.3.1.30), encoded by WP_011276244.1 or WP_011276732.1.